AGORA2 Helicobacter pylori Hp A 14: ROS detoxification
Organism: Helicobacter pylori Hp A 14
3 reactions and 7 genes.
Reactions are grouped by the subsystem they have in other AGORA2 strains.

1. Superoxide Dismutase (SPODM), EC 1.15.1.1
   2 proton + 2 superoxide → Hydrogen peroxide + O2  (cytoplasm)
   Genes: AYS46_RS03280
   KEGG R00275; MetaNetX MNXR104498

2. hydrogen peroxide reductase (thioredoxin) (THIORDXi), EC 1.11.1.7
   Hydrogen peroxide + Reduced thioredoxin → 2 Water + Oxidized thioredoxin  (cytoplasm)
   Genes: AYS46_RS02395 or AYS46_RS06590
   MetaNetX MNXR84323

3. Hydrogen-Peroxide:Hydrogen-Peroxide Oxidoreductase Ec:1.11.1.6 (r0010)
   2 Hydrogen peroxide → 2 Water + O2  (cytoplasm)
   Genes: WP_000247343.1 or AYS46_RS02155 or WP_000719591.1 or AYS46_RS02110 or WP_000719591.1 or WP_000247343.1 or AYS46_RS02155 or AYS46_RS02110
   MetaNetX MNXR1045